Steroid hormone biosynthesis in Janthinobacterium sp. (strain Marseille)
Subsystem of Path2Models BMID000000140217, a genome-scale metabolic model of Janthinobacterium sp. (strain Marseille). It holds 1 reaction and 1 gene.
The model assigns no subsystems; reactions are grouped by the KEGG pathway of their KEGG reaction, so a group may be only a fragment of its pathway. Arrows are two-way because the pipeline did not curate directions.

1. Estradiol-17beta:NADP+ 17-oxidoreductase, EC 1.1.1.51, 1.1.1.62
   H(+) + estrone + NADPH <=> 17beta-estradiol + NADP(+)  (intracellular)
   Genes: MetaCyc_GJ8U_3133_MONOMER
   KEGG R02353